One subsystem of output_orthofinder_from_UTI89 (PaulineGHG/aucomana), a genome-scale metabolic model of an organism or community that the file does not name: 3 reactions and 2 genes.

1. subunit of GDP-mannose 4,6-dehydratase
   GDP-α-D-mannose => GDP-4-dehydro-α-D-rhamnose + H2O  (cytosol)
   Genes: LF82_0900

2. GDP-fucose synthetase chain A
   GDP-4-dehydro-α-D-rhamnose => GDP-4-dehydro-6-deoxy-β-L-galactose  (cytosol)
   Genes: LF82_0626

3. GDP-fucose synthetase chain A
   GDP-4-dehydro-6-deoxy-β-L-galactose + NADPH + H+ => GDP-β-L-fucose + NADP+  (cytosol)
   Genes: LF82_0626

Subsystem: GDP-L-fucose biosynthesis I (from GDP-D-mannose)